D-Glutamine and D-glutamate metabolism in Xanthomonas citri subsp. citri Aw12879
Subsystem of Path2Models BMID000000142287, a genome-scale metabolic model of Xanthomonas citri subsp. citri Aw12879. It holds 5 reactions and 8 genes.
The model assigns no subsystems; reactions are grouped by the KEGG pathway of their KEGG reaction, so a group may be only a fragment of its pathway. Arrows are two-way because the pipeline did not curate directions.

- H(+) + ADP + phosphate + UDP-N-acetylmuramoyl-L-alanyl-D-glutamate(4-) ⇌ UDP-N-acetylmuramoyl-L-alaninate(3-) + ATP + D-glutamate in the intracellular. UDP-N-acetylmuramoyl-L-alanine:D-glutamate ligase(ADP-forming) (EC 6.3.2.9), encoded by XCAW_03185. KEGG R02783.
- H(+) + UDP-N-acetylmuramoyl-L-alaninate(3-) + ADP + phosphate ⇌ ATP + L-alanine zwitterion + UDP-N-acetyl-alpha-D-muramate in the intracellular. UDP-N-acetylmuramate:L-alanine ligase (ADP-forming) (EC 6.3.2.8), encoded by XCAW_03801. KEGG R03193.
- H2O + L-glutamine zwitterion ⇌ NH4(+) + L-glutamate in the intracellular. L-Glutamine amidohydrolase (EC 1.4.1.13, 1.4.7.1, 3.5.1.2, 3.5.1.38, 4.3.3.6, 6.3.5.4, 6.3.5.5), encoded by XCAW_00601 or XCAW_02151 or XCAW_02153. KEGG R00256.
- H2O + NAD(+) + L-glutamate ⇌ H(+) + NADH(2-) + NH4(+) + 2-oxoglutarate in the intracellular. L-glutamate:NAD+ oxidoreductase (deaminating) (EC 1.4.1.2, 1.4.1.3, 1.4.1.4), encoded by XCAW_02171 or XCAW_00416 or XCAW_00417. KEGG R00243.
- H2O + NADP(+) + L-glutamate ⇌ H(+) + NH4(+) + 2-oxoglutarate + NADPH in the intracellular. L-Glutamate:NADP+ oxidoreductase (deaminating) (EC 1.4.1.13, 1.4.1.2, 1.4.1.3, 1.4.1.4), encoded by XCAW_00416 or XCAW_00417 or XCAW_02171. KEGG R00248.

Genes: XCAW_02171, XCAW_00416, XCAW_00417, XCAW_03801, XCAW_03185, XCAW_00601, XCAW_02151, XCAW_02153